Glycerolipid metabolism in Campylobacter fetus subsp. testudinum
Subsystem of 1507806.50 (emmamglass/PATHGENN), a genome-scale metabolic model of Campylobacter fetus subsp. testudinum. It holds 3 reactions and 3 genes.
The model file names no subsystems; reactions are grouped by the subsystem or pathway that their identifiers have in BiGG, VMH, KEGG or MetaCyc, so a group may be only a fragment of its pathway.
Identifiers like rxy:Rxyl_0854 are KEGG genes, often of other species, which seem to stand in for this genome's matching genes.

1. Phosphatidylglycerol:Membrane-Derived-Oligosaccharide-D-Glucose Glycerophosphotransferase (rxn06850_c), EC 2.7.8.20
   Diglucosyl-diacylglycerol + Phosphatidylglycerol ⇌ Glycerophosphoglycoglycerolipid + 1,2-Diacyl-sn-glycerol  (cytosol)
   Genes: rxy:Rxyl_0854

2. ATP:1,2-diacylglycerol 3-phosphotransferase (rxn06139_c), EC 2.7.1.107
   ATP + 1,2-Diacyl-sn-glycerol ⇌ ADP + H+ + 1,2-diacyl-sn-glycerol 3-phosphate  (cytosol)
   Genes: apr:Apre_0330 or camp:CFT03427_1670

3. Glycerol:NAD+ oxidoreductase (rxn00763_c), EC 1.1.1.-, 1.1.1.1, 1.1.1.21
   Glycerol + NAD ⇌ D-Glyceraldehyde + NADH + H+  (cytosol)